Starch and sucrose metabolism in Limosilactobacillus reuteri
Subsystem of Lactobacillus reuteri strain 482_46 (Tjmoutinho/Lactobacillus), a genome-scale metabolic model of Limosilactobacillus reuteri. It holds 6 reactions and 5 genes.
The model file names no subsystems; reactions are grouped by the subsystem or pathway that their identifiers have in BiGG, VMH, KEGG or MetaCyc, so a group may be only a fragment of its pathway.

reaction | equation | compartment | EC | gene rule | PMID
alpha,alpha-Trehalose:orthophosphate beta-D-glucosyltransferase | Phosphate + TRHL <=> D-Glucose + beta-D-Glucose 1-phosphate | cytosol | 2.4.1.64 | 1598_._175_._peg_._1063 | -
Maltose:phosphate 1-beta-D-glucosyltransferase | Phosphate + Maltose <=> D-Glucose + beta-D-Glucose 1-phosphate | cytosol | 2.4.1.8 | 1598_._175_._peg_._1063 | -
Maltodextrin glucosidase (maltotriose) | H2O + Amylotriose <=> D-Glucose + Maltose | cytosol | 2.4.1.8, 3.2.1.20 | 1598_._175_._peg_._1087 | -
maltose glucohydrolase | H2O + Maltose => 2 D-Glucose | cytosol | 3.2.1.20 | 1598_._175_._peg_._1087 or 1598_._175_._peg_._2019 | -
beta-D-Glucose 1-phosphate 1,6-phosphomutase | beta-D-Glucose 1-phosphate <=> beta-D-Glucose 6-phosphate | cytosol | 5.4.2.6 | 1598_._175_._peg_._1064 or 1598_._175_._peg_._1064 | -
sucrose:phosphate alpha-D-glucosyltransferase | Phosphate + Sucrose <=> D-Fructose + Glucose-1-phosphate | cytosol | 2.4.1.7 | 1598_._175_._peg_._905 | -

Genes: 1598_._175_._peg_._1087, 1598_._175_._peg_._2019, 1598_._175_._peg_._1063, 1598_._175_._peg_._1064, 1598_._175_._peg_._905